Pathway: Galactose metabolism - Salmonella enterica subsp. enterica serovar 4,[5],12:i:- 08-1736
KEGG pathway seen00052
Organism: Salmonella enterica subsp. enterica serovar 4,[5],12:i:- 08-1736 (Prokaryotes > Bacteria > Enterobacteria > Salmonella)
Projected from a reference pathway through KEGG orthologs, so not all of it need apply to this organism.
Class: Metabolism > Carbohydrate metabolism

Galactose degradation, Leloir pathway, galactose => alpha-D-glucose-1P (module M00632, complete in this genome):
1) D-Galactose <=> alpha-D-Galactose (R10619, EC 5.1.3.3). Catalysed by aldose 1-epimerase: SE451236_00810, galM (SE451236_09895).
2) alpha-D-Galactose => alpha-D-Galactose 1-phosphate. ATP + alpha-D-Galactose <=> ADP + alpha-D-Galactose 1-phosphate (R01092, EC 2.7.1.6). Catalysed by galactokinase: SE451236_09900.
3) alpha-D-Galactose 1-phosphate + UDP-glucose <=> UDP-alpha-D-galactose + D-Glucose 1-phosphate. UDP-glucose + alpha-D-Galactose 1-phosphate <=> D-Glucose 1-phosphate + UDP-alpha-D-galactose (R00955, EC 2.7.7.12). Catalysed by UDPglucose--hexose-1-phosphate uridylyltransferase: SE451236_09905.
4) UDP-alpha-D-galactose <=> UDP-glucose. UDP-glucose <=> UDP-alpha-D-galactose (R00291, EC 5.1.3.2). Catalysed by UDP-glucose 4-epimerase: SE451236_09910.

Galactonate degradation, De Ley-Doudoroff pathway, galactonate => glycerate-3P (module M00552, complete in this genome):
1) D-Galactonate => 2-Dehydro-3-deoxy-D-galactonate. D-Galactonate <=> 2-Dehydro-3-deoxy-D-galactonate + H2O (R03033, EC 4.2.1.6). Catalysed by galactonate dehydratase: SE451236_01755.
2) 2-Dehydro-3-deoxy-D-galactonate => 2-Dehydro-3-deoxy-6-phospho-D-galactonate. ATP + 2-Dehydro-3-deoxy-D-galactonate <=> ADP + 2-Dehydro-3-deoxy-6-phospho-D-galactonate (R03387, EC 2.7.1.58). Catalysed by 2-dehydro-3-deoxygalactonokinase: SE451236_01745.
3) 2-Dehydro-3-deoxy-6-phospho-D-galactonate => D-Glyceraldehyde 3-phosphate. 2-Dehydro-3-deoxy-6-phospho-D-galactonate <=> Pyruvate + D-Glyceraldehyde 3-phosphate (R01064, EC 4.1.2.21). Catalysed by 2-dehydro-3-deoxyphosphogalactonate aldolase: SE451236_01750.
4) D-Glyceraldehyde 3-phosphate => 3-Phospho-D-glyceroyl phosphate. D-Glyceraldehyde 3-phosphate + Orthophosphate + NAD+ <=> 3-Phospho-D-glyceroyl phosphate + NADH + H+ (R01061, EC 1.2.1.12). Catalysed by glyceraldehyde 3-phosphate dehydrogenase (phosphorylating): SE451236_12315.
5) 3-Phospho-D-glyceroyl phosphate => 3-Phospho-D-glycerate. ATP + 3-Phospho-D-glycerate <=> ADP + 3-Phospho-D-glyceroyl phosphate (R01512, EC 2.7.2.3). Catalysed by phosphoglycerate kinase: SE451236_21460.

Further reactions:
- UDP-alpha-D-galactose <=> UDP-alpha-D-galactofuranose (R00505, EC 5.4.99.9). Catalysed by UDP-galactopyranose mutase: SE451236_09625.
- D-Tagatose <=> D-Tagatose 6-phosphate. ATP + D-Tagatose <=> ADP + D-Tagatose 6-phosphate (R02927, EC 2.7.1.101). Catalysed by tagatose kinase: SE451236_22380.
- D-Tagatose 6-phosphate <=> D-Tagatose 1,6-bisphosphate. D-Tagatose 6-phosphate + ATP <=> D-Tagatose 1,6-bisphosphate + ADP (R03236, EC 2.7.1.11). Catalysed by 6-phosphofructokinase 1: SE451236_00580; 6-phosphofructokinase 2: SE451236_12500.
- D-Tagatose 1,6-bisphosphate <=> Glycerone phosphate + D-Glyceraldehyde 3-phosphate (R01069, EC 4.1.2.40). Catalysed by tagatose 1,6-diphosphate aldolase GatY/KbaY: gatY (SE451236_22390).
- D-Tagatose 6-phosphate <=> D-Tagatose 1,6-bisphosphate. CTP + D-Tagatose 6-phosphate <=> CDP + D-Tagatose 1,6-bisphosphate (R03237, EC 2.7.1.11). Catalysed by 6-phosphofructokinase 1: SE451236_00580; 6-phosphofructokinase 2: SE451236_12500.
- D-Tagatose 6-phosphate <=> D-Tagatose 1,6-bisphosphate. UTP + D-Tagatose 6-phosphate <=> UDP + D-Tagatose 1,6-bisphosphate (R03238, EC 2.7.1.11). Catalysed by 6-phosphofructokinase 1: SE451236_00580; 6-phosphofructokinase 2: SE451236_12500.
- D-Tagatose 6-phosphate <=> D-Tagatose 1,6-bisphosphate. ITP + D-Tagatose 6-phosphate <=> IDP + D-Tagatose 1,6-bisphosphate (R03239, EC 2.7.1.11). Catalysed by 6-phosphofructokinase 1: SE451236_00580; 6-phosphofructokinase 2: SE451236_12500.
- Galactitol => Galactitol 1-phosphate. Galactitol + Protein N(pi)-phospho-L-histidine <=> Galactitol 1-phosphate + Protein histidine (R05570, EC 2.7.1.200). Catalysed by galactitol PTS system EIIA component: SE451236_01995, SE451236_13990; galactitol PTS system EIIB component: SE451236_02000, SE451236_13975; galactitol PTS system EIIC component: gatC (SE451236_02005), SE451236_13980.
- Galactitol 1-phosphate => D-Tagatose 6-phosphate. Galactitol 1-phosphate + NAD+ <=> D-Tagatose 6-phosphate + NADH + H+ (R05571, EC 1.1.1.251). Catalysed by galactitol-1-phosphate 5-dehydrogenase: SE451236_22400.
- D-Galactose <=> D-Tagatose (R13545, EC 5.3.1.4). Catalysed by L-arabinose isomerase: SE451236_06515.
- alpha-D-Glucose <=> alpha-D-Glucose 6-phosphate. ATP + alpha-D-Glucose <=> ADP + alpha-D-Glucose 6-phosphate (R01786, EC 2.7.1.2). Catalysed by glucokinase: glk (SE451236_18230).
- alpha-D-Galactosyl-(1->3)-1D-myo-inositol <=> D-Galactose + myo-Inositol. alpha-D-Galactosyl-(1->3)-1D-myo-inositol + H2O <=> myo-Inositol + D-Galactose (R01194, EC 3.2.1.22). Catalysed by alpha-galactosidase: SE451236_04535.
- Raffinose => Sucrose. Raffinose + H2O <=> D-Galactose + Sucrose (R01103, EC 3.2.1.22). Catalysed by alpha-galactosidase: SE451236_04535.
- Sucrose => D-Glucose + D-Fructose. Sucrose + H2O <=> D-Fructose + D-Glucose (R00801, EC 3.2.1.20). Catalysed by alpha-glucosidase: SE451236_08025.
- Melibiose => D-Galactose + D-Glucose. Melibiose + H2O <=> D-Galactose + D-Glucose (R01101, EC 3.2.1.22). Catalysed by alpha-galactosidase: SE451236_04535.
- Stachyose => D-Galactose + Raffinose. Stachyose + H2O <=> Raffinose + D-Galactose (R03634, EC 3.2.1.22). Catalysed by alpha-galactosidase: SE451236_04535.
- D-Gal alpha 1->6D-Gal alpha 1->6D-Glucose => Melibiose + D-Galactose. D-Gal alpha 1->6D-Gal alpha 1->6D-Glucose + H2O <=> D-Galactose + Melibiose (R05549, EC 3.2.1.22). Catalysed by alpha-galactosidase: SE451236_04535.
- D-Glucose 1-phosphate <=> UDP-glucose. UTP + D-Glucose 1-phosphate <=> Diphosphate + UDP-glucose (R00289, EC 2.7.7.9). Catalysed by UTP--glucose-1-phosphate uridylyltransferase: SE451236_14700, SE451236_16700.
- D-Glucose 1-phosphate <=> alpha-D-Glucose 6-phosphate (R00959, EC 5.4.2.2). Catalysed by phosphoglucomutase: SE451236_09515.
- 3-beta-D-Galactosyl-sn-glycerol <=> Glycerol + D-Galactose. 3-beta-D-Galactosyl-sn-glycerol + H2O <=> D-Galactose + Glycerol (R01104, EC 3.2.1.22). Catalysed by alpha-galactosidase: SE451236_04535.
- Epimelibiose <=> D-Mannose + D-Galactose. Epimelibiose + H2O <=> D-Mannose + D-Galactose (R01329, EC 3.2.1.22). Catalysed by alpha-galactosidase: SE451236_04535.
- Melibiitol <=> D-Sorbitol + D-Galactose. Melibiitol + H2O <=> D-Sorbitol + D-Galactose (R02926, EC 3.2.1.22). Catalysed by alpha-galactosidase: SE451236_04535.

Modules complete in this genome:
- Galactonate degradation, De Ley-Doudoroff pathway, galactonate => glycerate-3P (M00552)
- Galactose degradation, Leloir pathway, galactose => alpha-D-glucose-1P (M00632)
- UDP-Gal biosynthesis, Gal => UDP-Gal (M00554)
- UDP-Galf biosynthesis, UDP-Glc => UDP-Galf (M01004)
